A KEGG organism pathway
Organism: Arthrobacter polaris (Prokaryotes > Bacteria > Actinomycetota > Arthrobacter)
The steps and any description are KEGG's general ones. This genome's genes are matched to them by orthology.
Only part of this genome's gene assignments is listed here. (part 3 of 6)

Reaction sequence 42 (genes listed for only part of it):
Step 2: Phenylacetyl-CoA <=> 2-(1,2-Epoxy-1,2-dihydrophenyl)acetyl-CoA. Phenylacetyl-CoA + Oxygen + NADPH + H+ <=> 2-(1,2-Epoxy-1,2-dihydrophenyl)acetyl-CoA + H2O + NADP+ (R09838, EC 1.14.13.149). Catalysed by ring-1,2-phenylacetyl-CoA epoxidase subunit PaaA: paaA (J0916_13105); ring-1,2-phenylacetyl-CoA epoxidase subunit PaaC: paaC (J0916_13095); ring-1,2-phenylacetyl-CoA epoxidase subunit PaaD: paaJ (J0916_13090); ring-1,2-phenylacetyl-CoA epoxidase subunit PaaE: paaK (J0916_13085).
Step 3: 2-(1,2-Epoxy-1,2-dihydrophenyl)acetyl-CoA <=> 2-Oxepin-2(3H)-ylideneacetyl-CoA (R09837, EC 5.3.3.18). Catalysed by 2-(1,2-epoxy-1,2-dihydrophenyl)acetyl-CoA isomerase: J0916_02780.
Step 4: 2-Oxepin-2(3H)-ylideneacetyl-CoA <=> 3-Oxo-5,6-dehydrosuberyl-CoA semialdehyde. 2-Oxepin-2(3H)-ylideneacetyl-CoA + H2O <=> 3-Oxo-5,6-dehydrosuberyl-CoA semialdehyde (R09836, EC 3.3.2.12). Catalysed by oxepin-CoA hydrolase / 3-oxo-5,6-dehydrosuberyl-CoA semialdehyde dehydrogenase: paaZ (J0916_13130).
Step 5: 3-Oxo-5,6-dehydrosuberyl-CoA semialdehyde <=> 3-Oxo-5,6-dehydrosuberyl-CoA. 3-Oxo-5,6-dehydrosuberyl-CoA semialdehyde + NADP+ + H2O <=> 3-Oxo-5,6-dehydrosuberyl-CoA + NADPH + H+ (R09820, EC 1.2.1.91). Catalysed by oxepin-CoA hydrolase / 3-oxo-5,6-dehydrosuberyl-CoA semialdehyde dehydrogenase: paaZ.
Step 6: 3-Oxo-5,6-dehydrosuberyl-CoA <=> 5-Carboxy-2-pentenoyl-CoA. 3-Oxo-5,6-dehydrosuberyl-CoA + CoA <=> 5-Carboxy-2-pentenoyl-CoA + Acetyl-CoA (R09839, EC 2.3.1.223). Catalysed by 2-(1,2-epoxy-1,2-dihydrophenyl)acetyl-CoA isomerase: J0916_02780.
Step 7: 5-Carboxy-2-pentenoyl-CoA <=> (3S)-3-Hydroxyadipyl-CoA. Reaction R06942.
Step 8: (3S)-3-Hydroxyadipyl-CoA <=> 3-Oxoadipyl-CoA. (3S)-3-Hydroxyadipyl-CoA + NAD+ <=> 3-Oxoadipyl-CoA + NADH + H+ (R06941, EC 1.1.1.157). Catalysed by 3-hydroxybutyryl-CoA dehydrogenase: J0916_13135.
Step 9: 3-Oxoadipyl-CoA <=> Succinyl-CoA. Succinyl-CoA + Acetyl-CoA <=> CoA + 3-Oxoadipyl-CoA (R00829, EC 2.3.1.16). Catalysed by acetyl-CoA acyltransferase: J0916_04940, J0916_10405.

Reaction sequence 43 (genes listed for only part of it):
Step 1: L-Leucine <=> 4-Methyl-2-oxopentanoate. L-Leucine + 2-Oxoglutarate <=> 4-Methyl-2-oxopentanoate + L-Glutamate (R01090, EC 2.6.1.42). Catalysed by branched-chain amino acid aminotransferase: J0916_09150.
Step 2: 4-Methyl-2-oxopentanoate + Enzyme N6-(lipoyl)lysine => [Dihydrolipoyllysine-residue (2-methylpropanoyl)transferase] S-(3-methylbutanoyl)dihydrolipoyllysine. 4-Methyl-2-oxopentanoate + Thiamin diphosphate <=> 3-Methyl-1-hydroxybutyl-ThPP + CO2 (R07601, EC 1.2.4.4). Catalysed by 2-oxoisovalerate dehydrogenase E1 component subunit alpha: pdhA (J0916_03505), J0916_12960, pdhA (J0916_15240); 2-oxoisovalerate dehydrogenase E1 component subunit beta: J0916_03510, J0916_12955, J0916_15245. Then: 3-Methyl-1-hydroxybutyl-ThPP + Enzyme N6-(lipoyl)lysine <=> [Dihydrolipoyllysine-residue (2-methylpropanoyl)transferase] S-(3-methylbutanoyl)dihydrolipoyllysine + Thiamin diphosphate (R07602, EC 1.2.4.4). Catalysed by 2-oxoisovalerate dehydrogenase E1 component subunit alpha: pdhA, J0916_12960; 2-oxoisovalerate dehydrogenase E1 component subunit beta: J0916_03510, J0916_12955, J0916_15245.
Step 3: [Dihydrolipoyllysine-residue (2-methylpropanoyl)transferase] S-(3-methylbutanoyl)dihydrolipoyllysine <=> 3-Methylbutanoyl-CoA + Enzyme N6-(dihydrolipoyl)lysine. 3-Methylbutanoyl-CoA + Enzyme N6-(dihydrolipoyl)lysine <=> CoA + [Dihydrolipoyllysine-residue (2-methylpropanoyl)transferase] S-(3-methylbutanoyl)dihydrolipoyllysine (R04097, EC 2.3.1.168). Catalysed by 2-oxoisovalerate dehydrogenase E2 component (dihydrolipoyl transacylase): J0916_03515, J0916_12950, J0916_15250.
Step 4: Enzyme N6-(dihydrolipoyl)lysine <=> Enzyme N6-(lipoyl)lysine. Reaction R07618 (lpdA), as in step 6 of reaction sequence 1.
Step 5: From the product of step 3: 3-Methylbutanoyl-CoA <=> 3-Methylcrotonyl-CoA. 3-Methylbutanoyl-CoA + FAD <=> 3-Methylcrotonyl-CoA + FADH2 (R04095, EC 1.3.8.7). Catalysed by acyl-CoA dehydrogenase: J0916_02880, J0916_10685, J0916_16215.
Step 6: 3-Methylcrotonyl-CoA <=> 3-Methylglutaconyl-CoA. ATP + 3-Methylcrotonyl-CoA + HCO3- <=> ADP + Orthophosphate + 3-Methylglutaconyl-CoA (R04138, EC 6.4.1.4). Catalysed by 3-methylcrotonyl-CoA carboxylase alpha subunit: J0916_03530; 3-methylcrotonyl-CoA carboxylase beta subunit: J0916_03525.
Step 7: 3-Methylglutaconyl-CoA <=> (S)-3-Hydroxy-3-methylglutaryl-CoA. Reaction R02085.
Step 8: (S)-3-Hydroxy-3-methylglutaryl-CoA <=> Acetoacetate. Reaction R01360.

Reaction sequence 44:
Step 1: Chorismate <=> Anthranilate. Chorismate + Ammonia <=> Anthranilate + Pyruvate + H2O (R00985, EC 4.1.3.27). Catalysed by anthranilate synthase component I: J0916_05135. Alternatively: Chorismate + L-Glutamine <=> Anthranilate + Pyruvate + L-Glutamate (R00986, EC 4.1.3.27). Catalysed by anthranilate synthase component I: J0916_05135.
Step 2: Anthranilate <=> N-(5-Phospho-D-ribosyl)anthranilate. N-(5-Phospho-D-ribosyl)anthranilate + Diphosphate <=> Anthranilate + 5-Phospho-alpha-D-ribose 1-diphosphate (R01073, EC 2.4.2.18). Catalysed by anthranilate phosphoribosyltransferase: trpD (J0916_07260).
Step 3: N-(5-Phospho-D-ribosyl)anthranilate <=> 1-(2-Carboxyphenylamino)-1-deoxy-D-ribulose 5-phosphate (R03509, EC 5.3.1.24). Catalysed by phosphoribosyl isomerase A: priA.
Step 4: 1-(2-Carboxyphenylamino)-1-deoxy-D-ribulose 5-phosphate <=> Indoleglycerol phosphate. 1-(2-Carboxyphenylamino)-1-deoxy-D-ribulose 5-phosphate <=> Indoleglycerol phosphate + CO2 + H2O (R03508, EC 4.1.1.48). Catalysed by indole-3-glycerol phosphate synthase: trpC (J0916_05150).
Step 5: Indoleglycerol phosphate <=> L-Tryptophan. L-Serine + Indoleglycerol phosphate <=> L-Tryptophan + D-Glyceraldehyde 3-phosphate + H2O (R02722, EC 4.2.1.20). Catalysed by tryptophan synthase alpha chain: J0916_05160; tryptophan synthase beta chain: trpB (J0916_05155).

Reaction sequence 45:
Step 1: L-Glutamine <=> Carbamoyl phosphate. 2 ATP + L-Glutamine + HCO3- + H2O <=> 2 ADP + Orthophosphate + L-Glutamate + Carbamoyl phosphate (R00575, EC 6.3.5.5). Catalysed by carbamoyl-phosphate synthase large subunit: carB (J0916_07570); carbamoyl-phosphate synthase small subunit: carA (J0916_07575).
Step 2: Carbamoyl phosphate <=> N-Carbamoyl-L-aspartate. Carbamoyl phosphate + L-Aspartate <=> Orthophosphate + N-Carbamoyl-L-aspartate (R01397, EC 2.1.3.2). Catalysed by aspartate carbamoyltransferase catalytic subunit: J0916_07585.
Step 3: N-Carbamoyl-L-aspartate <=> (S)-Dihydroorotate. (S)-Dihydroorotate + H2O <=> N-Carbamoyl-L-aspartate (R01993, EC 3.5.2.3). Catalysed by dihydroorotase: J0916_07580.
Step 4: (S)-Dihydroorotate <=> Orotate. (S)-Dihydroorotate + Quinone <=> Orotate + Hydroquinone (R01868, EC 1.3.5.2). Catalysed by dihydroorotate dehydrogenase: J0916_07330.
Step 5: Orotate + 5-Phospho-alpha-D-ribose 1-diphosphate <=> Orotidine 5'-phosphate. Orotidine 5'-phosphate + Diphosphate <=> Orotate + 5-Phospho-alpha-D-ribose 1-diphosphate (R01870, EC 2.4.2.10). Catalysed by orotate phosphoribosyltransferase: J0916_13780.
Step 6: Orotidine 5'-phosphate <=> UMP. Orotidine 5'-phosphate <=> UMP + CO2 (R00965, EC 4.1.1.23). Catalysed by orotidine-5'-phosphate decarboxylase: pyrF (J0916_07565).

Reaction sequence 46 (genes listed for only part of it):
Step 1: L-Aspartate <=> 4-Phospho-L-aspartate. Reaction R00480 (J0916_13610), as in step 1 of reaction sequence 6.
Step 2: 4-Phospho-L-aspartate <=> L-Aspartate 4-semialdehyde. Reaction R02291 (asd), as in step 2 of reaction sequence 6.
Step 3: L-Aspartate 4-semialdehyde <=> L-Homoserine. Reaction R01773 or R01775.
Step 4: L-Homoserine <=> O-Succinyl-L-homoserine. Succinyl-CoA + L-Homoserine <=> CoA + O-Succinyl-L-homoserine (R01777, EC 2.3.1.46). Catalysed by homoserine O-acetyltransferase/O-succinyltransferase: J0916_03210.
Step 5: O-Succinyl-L-homoserine <=> L-Cystathionine. O-Succinyl-L-homoserine + L-Cysteine <=> L-Cystathionine + Succinate (R03260, EC 2.5.1.48). Catalysed by cystathionine gamma-synthase: J0916_12580, J0916_16785.
Step 6: From the product of step 3: L-Homoserine <=> O-Phospho-L-homoserine. ATP + L-Homoserine <=> ADP + O-Phospho-L-homoserine (R01771, EC 2.7.1.39). Catalysed by homoserine kinase: J0916_09670.
Step 7: O-Phospho-L-homoserine <=> L-Cystathionine. Reaction R13363.
Step 8: L-Cystathionine <=> L-Homocysteine. Reaction R01286.
Step 9: L-Homocysteine <=> L-Methionine. 5-Methyltetrahydropteroyltri-L-glutamate + L-Homocysteine <=> Tetrahydropteroyltri-L-glutamate + L-Methionine (R04405, EC 2.1.1.14). Catalysed by 5-methyltetrahydropteroyltriglutamate--homocysteine methyltransferase: metE (J0916_07880).

Reaction sequence 47 (genes listed for only part of it):
Step 1: L-Glutamate <=> L-Glutamyl-tRNA(Glu). tRNA(Glu) + L-Glutamate + ATP <=> L-Glutamyl-tRNA(Glu) + Diphosphate + AMP (R05578, EC 6.1.1.17). Catalysed by glutamyl-tRNA synthetase: J0916_09115.
Step 2: L-Glutamyl-tRNA(Glu) <=> (S)-4-Amino-5-oxopentanoate. Reaction R04109.
Step 3: (S)-4-Amino-5-oxopentanoate <=> 5-Aminolevulinate. 5-Aminolevulinate <=> (S)-4-Amino-5-oxopentanoate (R02272, EC 5.4.3.8). Catalysed by glutamate-1-semialdehyde 2,1-aminomutase: J0916_10855.
Step 4: 5-Aminolevulinate <=> Porphobilinogen. 2 5-Aminolevulinate <=> Porphobilinogen + 2 H2O (R00036, EC 4.2.1.24). Catalysed by porphobilinogen synthase: hemB (J0916_10860).
Step 5: Porphobilinogen <=> Hydroxymethylbilane. 4 Porphobilinogen + H2O <=> Hydroxymethylbilane + 4 Ammonia (R00084, EC 2.5.1.61). Catalysed by hydroxymethylbilane synthase: hemC (J0916_10865).
Step 6: Hydroxymethylbilane <=> Uroporphyrinogen III. Reaction R03165.
Step 7: Uroporphyrinogen III <=> Coproporphyrinogen III. Uroporphyrinogen III <=> Coproporphyrinogen III + 4 CO2 (R03197, EC 4.1.1.37). Catalysed by uroporphyrinogen decarboxylase: hemE (J0916_10885).
Step 8: Coproporphyrinogen III <=> Protoporphyrinogen IX. Reaction R03220 or R06895.
Step 9: Protoporphyrinogen IX <=> Protoporphyrin. Reaction R03222 or R09489 or R12605.
Step 10: Protoporphyrin <=> Heme. Protoporphyrin + Fe2+ <=> Heme + 2 H+ (R00310, EC 4.98.1.1). Catalysed by protoporphyrin/coproporphyrin ferrochelatase: J0916_10870.

Reaction sequence 48 (genes listed for only part of it):
Step 1: L-Glutamyl-tRNA(Glu) <=> (S)-4-Amino-5-oxopentanoate. Reaction R04109.
Step 2: (S)-4-Amino-5-oxopentanoate <=> 5-Aminolevulinate. Reaction R02272 (J0916_10855), as in step 3 of reaction sequence 47.
Step 3: 5-Aminolevulinate <=> Porphobilinogen. Reaction R00036 (hemB), as in step 4 of reaction sequence 47.
Step 4: Porphobilinogen <=> Hydroxymethylbilane. Reaction R00084 (hemC), as in step 5 of reaction sequence 47.
Step 5: Hydroxymethylbilane <=> Uroporphyrinogen III. Reaction R03165.
Step 6: Uroporphyrinogen III <=> Precorrin 2. 2 S-Adenosyl-L-methionine + Uroporphyrinogen III <=> 2 S-Adenosyl-L-homocysteine + Precorrin 2 (R03194, EC 2.1.1.107). Catalysed by uroporphyrin-III C-methyltransferase / precorrin-2 dehydrogenase / sirohydrochlorin ferrochelatase: cobA (J0916_12755).
Step 7: Precorrin 2 <=> Sirohydrochlorin. Precorrin 2 + NAD+ <=> Sirohydrochlorin + NADH + H+ (R03947, EC 1.3.1.76). Catalysed by uroporphyrin-III C-methyltransferase / precorrin-2 dehydrogenase / sirohydrochlorin ferrochelatase: cobA.
Step 8: Sirohydrochlorin <=> Siroheme. Siroheme + 2 H+ <=> Fe2+ + Sirohydrochlorin (R02864, EC 4.99.1.4). Catalysed by uroporphyrin-III C-methyltransferase / precorrin-2 dehydrogenase / sirohydrochlorin ferrochelatase: cobA.

Reaction sequence 49 (genes listed for only part of it):
Step 1: D-Fructose 6-phosphate <=> D-Glucosamine 6-phosphate. Reaction R00768.
Step 2: D-Glucosamine 6-phosphate <=> alpha-D-Glucosamine 1-phosphate. alpha-D-Glucosamine 1-phosphate <=> D-Glucosamine 6-phosphate (R02060, EC 5.4.2.10). Catalysed by phosphoglucosamine mutase: J0916_12045.
Step 3: alpha-D-Glucosamine 1-phosphate <=> N-Acetyl-alpha-D-glucosamine 1-phosphate. Acetyl-CoA + alpha-D-Glucosamine 1-phosphate <=> CoA + N-Acetyl-alpha-D-glucosamine 1-phosphate (R05332, EC 2.3.1.157). Catalysed by bifunctional UDP-N-acetylglucosamine pyrophosphorylase / glucosamine-1-phosphate N-acetyltransferase: glmU (J0916_02415).
Step 4: N-Acetyl-alpha-D-glucosamine 1-phosphate <=> UDP-N-acetyl-alpha-D-glucosamine. UTP + N-Acetyl-alpha-D-glucosamine 1-phosphate <=> Diphosphate + UDP-N-acetyl-alpha-D-glucosamine (R00416, EC 2.7.7.23). Catalysed by bifunctional UDP-N-acetylglucosamine pyrophosphorylase / glucosamine-1-phosphate N-acetyltransferase: glmU.
Step 5: UDP-N-acetyl-alpha-D-glucosamine <=> UDP-N-acetyl-3-(1-carboxyvinyl)-D-glucosamine. Phosphoenolpyruvate + UDP-N-acetyl-alpha-D-glucosamine <=> UDP-N-acetyl-3-(1-carboxyvinyl)-D-glucosamine + Orthophosphate (R00660, EC 2.5.1.7). Catalysed by UDP-N-acetylglucosamine 1-carboxyvinyltransferase: murA (J0916_09055), J0916_15585.
Step 6: UDP-N-acetyl-3-(1-carboxyvinyl)-D-glucosamine <=> UDP-N-acetylmuramate. UDP-N-acetylmuramate + NAD+ <=> UDP-N-acetyl-3-(1-carboxyvinyl)-D-glucosamine + NADH + H+ (R03191, EC 1.3.1.98). Catalysed by UDP-N-acetylmuramate dehydrogenase: J0916_12450. Alternatively: UDP-N-acetylmuramate + NADP+ <=> UDP-N-acetyl-3-(1-carboxyvinyl)-D-glucosamine + NADPH + H+ (R03192, EC 1.3.1.98). Catalysed by UDP-N-acetylmuramate dehydrogenase: J0916_12450.

Reaction sequence 50 (genes listed for only part of it):
Step 1: Chorismate <=> Isochorismate. Reaction R01717.
Step 2: Isochorismate <=> 2-Succinyl-5-enolpyruvyl-6-hydroxy-3-cyclohexene-1-carboxylate. Reaction R08165.
Step 3: 2-Succinyl-5-enolpyruvyl-6-hydroxy-3-cyclohexene-1-carboxylate <=> (1R,6R)-6-Hydroxy-2-succinylcyclohexa-2,4-diene-1-carboxylate. Reaction R08166.
Step 4: (1R,6R)-6-Hydroxy-2-succinylcyclohexa-2,4-diene-1-carboxylate <=> 2-Succinylbenzoate. 2-Succinylbenzoate + H2O <=> (1R,6R)-6-Hydroxy-2-succinylcyclohexa-2,4-diene-1-carboxylate (R04031, EC 4.2.1.113). Catalysed by o-succinylbenzoate synthase: J0916_12920.
Step 5: 2-Succinylbenzoate <=> 2-Succinylbenzoyl-CoA. ATP + 2-Succinylbenzoate + CoA <=> AMP + Diphosphate + 2-Succinylbenzoyl-CoA (R04030, EC 6.2.1.26). Catalysed by o-succinylbenzoate---CoA ligase: J0916_13385.
Step 6: 2-Succinylbenzoyl-CoA <=> 1,4-Dihydroxy-2-naphthoyl-CoA. 2-Succinylbenzoyl-CoA <=> 1,4-Dihydroxy-2-naphthoyl-CoA + H2O (R07263, EC 4.1.3.36). Catalysed by naphthoate synthase: J0916_13380.
Step 7: 1,4-Dihydroxy-2-naphthoyl-CoA <=> 1,4-Dihydroxy-2-naphthoate. Reaction R07262.
Step 8: 1,4-Dihydroxy-2-naphthoate + all-trans-Polyprenyl diphosphate <=> Demethylmenaquinol. all-trans-Polyprenyl diphosphate + 1,4-Dihydroxy-2-naphthoate <=> Demethylmenaquinol + Diphosphate + CO2 (R10757, EC 2.5.1.74). Catalysed by 1,4-dihydroxy-2-naphthoate polyprenyltransferase: J0916_13390.
Step 9: Demethylmenaquinol <=> Menaquinol. Demethylmenaquinol + S-Adenosyl-L-methionine <=> Menaquinol + S-Adenosyl-L-homocysteine (R09736, EC 2.1.1.163). Catalysed by demethylmenaquinone methyltransferase / 2-methoxy-6-polyprenyl-1,4-benzoquinol methylase: J0916_15760.

Reaction sequence 51 (genes listed for only part of it):
Step 1: Xanthine <=> Urate. Reaction R02103 (J0916_13625, xdhB), as in step 7 of reaction sequence 13.
Step 2: Urate <=> 5-Hydroxyisourate. Urate + Oxygen + H2O <=> 5-Hydroxyisourate + Hydrogen peroxide (R02106, EC 1.7.3.3). Catalysed by urate oxidase: pucL (J0916_01035).
Step 3: 5-Hydroxyisourate <=> 5-Hydroxy-2-oxo-4-ureido-2,5-dihydro-1H-imidazole-5-carboxylate. 5-Hydroxyisourate + H2O <=> 5-Hydroxy-2-oxo-4-ureido-2,5-dihydro-1H-imidazole-5-carboxylate (R06601, EC 3.5.2.17). Catalysed by 5-hydroxyisourate hydrolase: uraH (J0916_01040).
Step 4: 5-Hydroxy-2-oxo-4-ureido-2,5-dihydro-1H-imidazole-5-carboxylate <=> (S)-Allantoin. 5-Hydroxy-2-oxo-4-ureido-2,5-dihydro-1H-imidazole-5-carboxylate <=> (S)-Allantoin + CO2 (R06604, EC 4.1.1.97). Catalysed by 2-oxo-4-hydroxy-4-carboxy-5-ureidoimidazoline decarboxylase: uraD (J0916_01045).
Step 5: (S)-Allantoin <=> Allantoate. (S)-Allantoin + H2O <=> Allantoate (R02425, EC 3.5.2.5). Catalysed by allantoinase: allB (J0916_00920).
Step 6: Allantoate <=> Urea. Reaction R02422.

Reaction sequence 52 (genes listed for only part of it):
Step 1: L-Aspartate <=> Iminoaspartate. L-Aspartate + Oxygen <=> Iminoaspartate + Hydrogen peroxide (R00481, EC 1.4.3.16). Catalysed by L-aspartate oxidase: nadB (J0916_09385).
Step 2: Iminoaspartate <=> Quinolinate. Quinolinate + 2 H2O + Orthophosphate <=> Iminoaspartate + Glycerone phosphate (R04292, EC 2.5.1.72). Catalysed by quinolinate synthase: nadA (J0916_09390).
Step 3: Quinolinate <=> Nicotinate D-ribonucleotide. Nicotinate D-ribonucleotide + Diphosphate + CO2 <=> Quinolinate + 5-Phospho-alpha-D-ribose 1-diphosphate (R03348, EC 2.4.2.19). Catalysed by nicotinate-nucleotide pyrophosphorylase (carboxylating): J0916_09380.
Step 4: Nicotinate D-ribonucleotide <=> Deamino-NAD+. Reaction R03005.
Step 5: Deamino-NAD+ <=> NAD+. ATP + Deamino-NAD+ + Ammonia <=> AMP + Diphosphate + NAD+ (R00189, EC 6.3.1.5). Catalysed by NAD+ synthase: nadE (J0916_13785).

Reaction sequence 53 (genes listed for only part of it):
Step 1: D-Glucose 1-phosphate <=> ADP-glucose. Reaction R00948.
Step 2: ADP-glucose <=> Amylose. Reaction R02421.
Step 3: Amylose <=> Starch (R02110, EC 2.4.1.18). Catalysed by 1,4-alpha-glucan branching enzyme: glgB (J0916_16870).
Step 4: Starch <=> Maltodextrin. Starch + n H2O <=> (n+1) Maltodextrin (R11261, EC 3.2.1.68). Catalysed by isoamylase: glgX (J0916_11650), glgX (J0916_12010).
Step 5: Maltodextrin <=> 1-alpha-D-[(1->4)-alpha-D-Glucosyl](n-1)-alpha-D-glucopyranoside (R01824, EC 5.4.99.15). Catalysed by (1->4)-alpha-D-glucan 1-alpha-D-glucosylmutase: treY (J0916_11655).
Step 6: 1-alpha-D-[(1->4)-alpha-D-Glucosyl](n-1)-alpha-D-glucopyranoside <=> alpha,alpha-Trehalose. 1-alpha-D-[(1->4)-alpha-D-Glucosyl](n-1)-alpha-D-glucopyranoside + H2O <=> alpha,alpha-Trehalose + Maltodextrin (R11256, EC 3.2.1.141). Catalysed by maltooligosyltrehalose trehalohydrolase: treZ (J0916_11660).

Reaction sequence 54 (genes listed for only part of it):
Step 1: Acetyl-CoA <=> Malonyl-CoA. ATP + Acetyl-CoA + HCO3- <=> ADP + Orthophosphate + Malonyl-CoA (R00742, EC 6.4.1.2). Catalysed by acetyl-CoA/propionyl-CoA/long-chain acyl-CoA carboxylase, biotin carboxylase, biotin carboxyl carrier protein: J0916_02715.
Step 2: Malonyl-CoA <=> Malonyl-[acyl-carrier protein]. Malonyl-CoA + Acyl-carrier protein <=> CoA + Malonyl-[acyl-carrier protein] (R01626, EC 2.3.1.39). Catalysed by [acyl-carrier-protein] S-malonyltransferase: J0916_08540.
Step 3: From the substrate of step 1: Acetyl-CoA <=> Acetyl-[acyl-carrier protein]. Reaction R01624.
Step 4: Acetyl-[acyl-carrier protein] + Malonyl-[acyl-carrier protein] <=> Acetoacetyl-[acp]. Acetyl-[acyl-carrier protein] + Malonyl-[acyl-carrier protein] <=> Acetoacetyl-[acp] + CO2 + Acyl-carrier protein (R04355, EC 2.3.1.179). Catalysed by 3-oxoacyl-[acyl-carrier-protein] synthase II: fabF (J0916_08555).
Alternative to steps 3-4: Acetyl-CoA + Malonyl-[acyl-carrier protein] <=> Acetoacetyl-[acp]. Acetyl-CoA + Malonyl-[acyl-carrier protein] <=> Acetoacetyl-[acp] + CoA + CO2 (R10707, EC 2.3.1.180). Catalysed by 3-oxoacyl-[acyl-carrier-protein] synthase III: J0916_08545.

Reaction sequence 55 (genes listed for only part of it):
Step 1: GTP <=> (8S)-3',8-Cyclo-7,8-dihydroguanosine 5'-triphosphate. GTP + S-Adenosyl-L-methionine + Reduced acceptor <=> (8S)-3',8-Cyclo-7,8-dihydroguanosine 5'-triphosphate + 5'-Deoxyadenosine + L-Methionine + Acceptor (R09394, EC 4.1.99.22). Catalysed by GTP 3',8-cyclase: moaA (J0916_03730).
Step 2: (8S)-3',8-Cyclo-7,8-dihydroguanosine 5'-triphosphate <=> Precursor Z. (8S)-3',8-Cyclo-7,8-dihydroguanosine 5'-triphosphate + H2O <=> Precursor Z + Diphosphate (R11372, EC 4.6.1.17). Catalysed by cyclic pyranopterin monophosphate synthase: moaCB (J0916_03740).
Step 3: Precursor Z <=> Molybdopterin. Precursor Z + 2 Thiocarboxy-[sulfur-carrier protein] <=> Molybdopterin + 2 Sulfur-carrier protein (R09395, EC 2.8.1.12). Catalysed by molybdopterin synthase catalytic subunit: J0916_03745.
Step 4: Molybdopterin <=> Adenylated molybdopterin. Reaction R09726.
Step 5: Adenylated molybdopterin <=> Molybdoenzyme molybdenum cofactor. Adenylated molybdopterin + Molybdate <=> Molybdoenzyme molybdenum cofactor + AMP + H2O (R09735, EC 2.10.1.1). Catalysed by molybdopterin molybdotransferase: J0916_01330, J0916_03735.

Reaction sequence 56:
Step 1: Chorismate <=> Prephenate (R01715, EC 5.4.99.5). Catalysed by chorismate mutase: J0916_10265.
Step 2: Prephenate <=> Phenylpyruvate. Prephenate <=> Phenylpyruvate + H2O + CO2 (R01373, EC 4.2.1.51). Catalysed by prephenate dehydratase: pheA (J0916_14270).
Step 3: Phenylpyruvate <=> L-Phenylalanine. L-Phenylalanine + 2-Oxoglutarate <=> Phenylpyruvate + L-Glutamate (R00694, EC 2.6.1.1, 2.6.1.9). Catalysed by aspartate aminotransferase: J0916_12340; histidinol-phosphate aminotransferase: J0916_03305, J0916_03865, J0916_15235.

Reaction sequence 57:
Step 1: Chorismate <=> Prephenate. Reaction R01715 (J0916_10265), as in step 1 of reaction sequence 56.
Step 2: Prephenate <=> 3-(4-Hydroxyphenyl)pyruvate. Prephenate + NAD+ <=> 3-(4-Hydroxyphenyl)pyruvate + CO2 + NADH + H+ (R01728, EC 1.3.1.12). Catalysed by prephenate dehydrogenase: J0916_04350.
Step 3: 3-(4-Hydroxyphenyl)pyruvate <=> L-Tyrosine. L-Tyrosine + 2-Oxoglutarate <=> 3-(4-Hydroxyphenyl)pyruvate + L-Glutamate (R00734, EC 2.6.1.1, 2.6.1.9). Catalysed by aspartate aminotransferase: J0916_12340; histidinol-phosphate aminotransferase: J0916_03305, J0916_03865, J0916_15235.

Reaction sequence 58 (genes listed for only part of it):
Step 1: L-Methionine <=> S-Adenosyl-L-methionine. Orthophosphate + Diphosphate + S-Adenosyl-L-methionine <=> ATP + L-Methionine + H2O (R00177, EC 2.5.1.6). Catalysed by S-adenosylmethionine synthetase: J0916_07540.
Step 2: S-Adenosyl-L-methionine <=> S-Adenosyl-L-homocysteine. Reaction R04858.
Step 3: S-Adenosyl-L-homocysteine <=> L-Homocysteine. S-Adenosyl-L-homocysteine + H2O <=> Adenosine + L-Homocysteine (R00192, EC 3.13.2.1). Catalysed by adenosylhomocysteinase: J0916_02315.
Step 4: L-Serine + L-Homocysteine <=> L-Cystathionine. L-Serine + L-Homocysteine <=> L-Cystathionine + H2O (R01290, EC 4.2.1.22). Catalysed by cystathionine beta-synthase: J0916_12585.

Reaction sequence 59 (genes listed for only part of it):
Step 1: IMP <=> N6-(1,2-Dicarboxyethyl)-AMP. GTP + IMP + L-Aspartate <=> GDP + Orthophosphate + N6-(1,2-Dicarboxyethyl)-AMP (R01135, EC 6.3.4.4). Catalysed by adenylosuccinate synthase: J0916_13705.
Step 2: N6-(1,2-Dicarboxyethyl)-AMP <=> AMP. N6-(1,2-Dicarboxyethyl)-AMP <=> Fumarate + AMP (R01083, EC 4.3.2.2). Catalysed by adenylosuccinate lyase: purB.
Step 3: AMP => ADP. Reaction R00127 or R00333.
Step 4: ADP <=> ATP. ATP + NDP <=> ADP + Nucleoside triphosphate (R00331, EC 2.7.4.6). Catalysed by nucleoside-diphosphate kinase: ndk.

Reaction sequence 60 (genes listed for only part of it):
Step 1: Tetrahydrofolate <=> 5,10-Methylenetetrahydrofolate. 5,10-Methylenetetrahydrofolate + Glycine + H2O <=> Tetrahydrofolate + L-Serine (R00945, EC 2.1.2.1). Catalysed by glycine hydroxymethyltransferase: J0916_01920.
Step 2: 5,10-Methylenetetrahydrofolate <=> 5,10-Methenyltetrahydrofolate. 5,10-Methylenetetrahydrofolate + NADP+ <=> 5,10-Methenyltetrahydrofolate + NADPH (R01220, EC 1.5.1.5). Catalysed by methylenetetrahydrofolate dehydrogenase (NADP+) / methenyltetrahydrofolate cyclohydrolase: J0916_01925.
Step 3: 5,10-Methenyltetrahydrofolate <=> 10-Formyltetrahydrofolate. 5,10-Methenyltetrahydrofolate + H2O <=> 10-Formyltetrahydrofolate + H+ (R01655, EC 3.5.4.9). Catalysed by methylenetetrahydrofolate dehydrogenase (NADP+) / methenyltetrahydrofolate cyclohydrolase: J0916_01925.
Step 4: 10-Formyltetrahydrofolate <=> Tetrahydrofolate. Reaction R00943.

Reaction sequence 61 (genes listed for only part of it):
Step 1: Sulfate <=> Adenylyl sulfate. ATP + Sulfate <=> Diphosphate + Adenylyl sulfate (R00529, EC 2.7.7.4). Catalysed by sulfate adenylyltransferase subunit 1: J0916_02490, J0916_12795; sulfate adenylyltransferase subunit 2: cysD (J0916_02485), cysD (J0916_12800); sulfate adenylyltransferase: cysC (J0916_02450).
Step 2: Adenylyl sulfate <=> 3'-Phosphoadenylyl sulfate. Reaction R00509.
Step 3: 3'-Phosphoadenylyl sulfate <=> Sulfite. Thioredoxin + 3'-Phosphoadenylyl sulfate <=> Thioredoxin disulfide + Sulfite + Adenosine 3',5'-bisphosphate (R02021, EC 1.8.4.8). Catalysed by phosphoadenosine phosphosulfate reductase: J0916_12805.
Step 4: Sulfite <=> Hydrogen sulfide. Hydrogen sulfide + 6 Oxidized ferredoxin + 3 H2O <=> Sulfite + 6 Reduced ferredoxin + 6 H+ (R00859, EC 1.8.7.1). Catalysed by sulfite reductase (ferredoxin): J0916_12810.

Reaction sequence 62 (genes listed for only part of it):
Step 1: 3,4-Dihydroxyphenylacetate <=> 2-Hydroxy-5-carboxymethylmuconate semialdehyde. Reaction R03303.
Step 2: 2-Hydroxy-5-carboxymethylmuconate semialdehyde <=> 5-Carboxymethyl-2-hydroxymuconate. 2-Hydroxy-5-carboxymethylmuconate semialdehyde + NAD+ + H2O <=> 5-Carboxymethyl-2-hydroxymuconate + NADH + H+ (R04418, EC 1.2.1.60). Catalysed by 5-carboxymethyl-2-hydroxymuconic-semialdehyde dehydrogenase: hpaE (J0916_16255).
Step 3: 5-Carboxymethyl-2-hydroxymuconate <=> 5-Carboxy-2-oxohept-3-enedioate. Reaction R04379.
Step 4: 5-Carboxy-2-oxohept-3-enedioate <=> 2-Hydroxyhepta-2,4-dienedioate. 5-Carboxy-2-oxohept-3-enedioate <=> 2-Hydroxyhepta-2,4-dienedioate + CO2 (R04380, EC 4.1.1.68). Catalysed by 5-oxopent-3-ene-1,2,5-tricarboxylate decarboxylase / 2-hydroxyhepta-2,4-diene-1,7-dioate isomerase: J0916_16265.
Step 5: 2-Hydroxyhepta-2,4-dienedioate <=> 2-Oxohept-3-enedioate. 2-Oxohept-3-enedioate <=> 2-Hydroxyhepta-2,4-dienedioate (R04134, EC 5.3.3.-). Catalysed by 5-oxopent-3-ene-1,2,5-tricarboxylate decarboxylase / 2-hydroxyhepta-2,4-diene-1,7-dioate isomerase: J0916_16265.

Reaction sequence 63 (genes listed for only part of it):
Step 1: Pyruvate <=> (R)-2-Methylmalate. Reaction R07399.
Step 2: (R)-2-Methylmalate <=> 2-Methylmaleate. (R)-2-Methylmalate <=> 2-Methylmaleate + H2O (R03896, EC 4.2.1.35). Catalysed by 3-isopropylmalate/(R)-2-methylmalate dehydratase large subunit: leuC; 3-isopropylmalate/(R)-2-methylmalate dehydratase small subunit: leuD.
Step 3: 2-Methylmaleate <=> D-erythro-3-Methylmalate. 2-Methylmaleate + H2O <=> D-erythro-3-Methylmalate (R03898, EC 4.2.1.35). Catalysed by 3-isopropylmalate/(R)-2-methylmalate dehydratase large subunit: leuC; 3-isopropylmalate/(R)-2-methylmalate dehydratase small subunit: leuD.
Step 4: D-erythro-3-Methylmalate <=> 2-Oxobutanoate. 2-Oxobutanoate + CO2 + NADH + H+ <=> D-erythro-3-Methylmalate + NAD+ (R00994, EC 1.1.1.85). Catalysed by 3-isopropylmalate dehydrogenase: J0916_08310, J0916_09155.

Reaction sequence 64 (genes listed for only part of it):
Step 1: L-Methionine <=> S-Adenosyl-L-methionine. Reaction R00177 (J0916_07540), as in step 1 of reaction sequence 58.
Step 2: S-Adenosyl-L-methionine <=> S-Adenosyl-L-homocysteine. Reaction R10404.
Step 3: S-Adenosyl-L-homocysteine <=> S-Ribosyl-L-homocysteine. S-Adenosyl-L-homocysteine + H2O <=> S-Ribosyl-L-homocysteine + Adenine (R00194, EC 3.2.2.9). Catalysed by adenosylhomocysteine nucleosidase: mtnN (J0916_06190).
Step 4: S-Ribosyl-L-homocysteine <=> L-Homocysteine. S-Ribosyl-L-homocysteine <=> (S)-4,5-Dihydroxypentane-2,3-dione + L-Homocysteine (R01291, EC 4.4.1.21). Catalysed by S-ribosylhomocysteine lyase: J0916_06195.
Step 5: L-Homocysteine <=> L-Cystathionine. Reaction R10305.
Step 6: L-Cystathionine <=> L-Cysteine. Reaction R01001.

Reaction sequence 65 (genes listed for only part of it):
Step 1: GMP <=> Guanosine. GMP + H2O <=> Guanosine + Orthophosphate (R01227, EC 3.1.3.5). Catalysed by 5'-nucleotidase: J0916_13770.
Step 2: Guanosine <=> Guanine. Guanosine + Orthophosphate <=> Guanine + alpha-D-Ribose 1-phosphate (R02147, EC 2.4.2.1). Catalysed by purine-nucleoside phosphorylase: J0916_02650.
Step 3: Guanine <=> Xanthine. Reaction R01676.
Step 4: Xanthine <=> Urate. Reaction R02103 (J0916_13625, xdhB), as in step 7 of reaction sequence 13.

Reaction sequence 66 (genes listed for only part of it):
Step 1: 5-(2-Hydroxyethyl)-4-methylthiazole <=> 4-Methyl-5-(2-phosphooxyethyl)thiazole. Reaction R04448.
Step 2: New starting compound: 4-Amino-5-hydroxymethyl-2-methylpyrimidine <=> 4-Amino-2-methyl-5-(phosphooxymethyl)pyrimidine. ATP + 4-Amino-5-hydroxymethyl-2-methylpyrimidine <=> ADP + 4-Amino-2-methyl-5-(phosphooxymethyl)pyrimidine (R03471, EC 2.7.1.49). Catalysed by hydroxymethylpyrimidine kinase / phosphomethylpyrimidine kinase / thiamine-phosphate diphosphorylase: J0916_07970.
Step 3: 4-Amino-2-methyl-5-(phosphooxymethyl)pyrimidine <=> 4-Amino-5-hydroxymethyl-2-methylpyrimidine diphosphate. ATP + 4-Amino-2-methyl-5-(phosphooxymethyl)pyrimidine <=> ADP + 4-Amino-5-hydroxymethyl-2-methylpyrimidine diphosphate (R04509, EC 2.7.4.7). Catalysed by hydroxymethylpyrimidine kinase / phosphomethylpyrimidine kinase / thiamine-phosphate diphosphorylase: J0916_07970.
Step 4: 4-Amino-5-hydroxymethyl-2-methylpyrimidine diphosphate + 4-Methyl-5-(2-phosphooxyethyl)thiazole <=> Thiamin monophosphate. 4-Amino-5-hydroxymethyl-2-methylpyrimidine diphosphate + 4-Methyl-5-(2-phosphooxyethyl)thiazole <=> Diphosphate + Thiamin monophosphate (R03223, EC 2.5.1.3). Catalysed by thiamine-phosphate pyrophosphorylase: J0916_10940; hydroxymethylpyrimidine kinase / phosphomethylpyrimidine kinase / thiamine-phosphate diphosphorylase: J0916_07970.

Reaction sequence 67 (genes listed for only part of it):
Step 1: Decaprenol phosphate + UDP-N-acetyl-D-glucosamine <=> GlcNAc-pyrophosphoryldecaprenol. Reaction R12075.
Step 2: GlcNAc-pyrophosphoryldecaprenol + dTDP-L-rhamnose <=> Rhamnosyl-N-acetyl-glucosaminyl-decaprenyl diphosphate. Reaction R12077.

Name of this pathway: Metabolic pathways - Arthrobacter polaris
KEGG pathway apoa01100
